One subsystem of Bordetella_SEED_model (cristalzucsd/Achromobacter_xylosoxidans), a genome-scale metabolic model of Achromobacter: 15 reactions and 14 genes.
The model file names no subsystems; reactions are grouped by the subsystem or pathway that their identifiers have in BiGG, VMH, KEGG or MetaCyc, so a group may be only a fragment of its pathway.

- NAD + NADPH ⇌ NADH + NADP in the cytosol_0. NADPH NAD plus oxidoreductase (EC 1.6.1.1, 1.6.1.2, 1.6.1.3), encoded by fig or 222.273.peg.1749. PROTEIN_ASSOCIATION:fig|222.273.peg.1749
- ATP + NAD ⇌ H+ + ADP + NADP in the cytosol_0. ATP NAD plus 2 phosphotransferase (EC 2.7.1.23), encoded by fig or 222.273.peg.1152. PROTEIN_ASSOCIATION:fig|222.273.peg.1152
- L-Aspartate + O2 → H+ + H2O2 + Iminoaspartate in the cytosol_0. L aspartate oxygen oxidoreductase (EC 1.4.3.16), encoded by fig or 222.273.peg.288 or fig or 222.273.peg.289. PROTEIN_ASSOCIATION:(fig|222.273.peg.288 or fig|222.273.peg.289)
- Glycerone-phosphate + Iminoaspartate → Phosphate + 2 H2O + Quinolinate in the cytosol_0. glycerone phosphate iminosuccinate alkyltransferase cyclizing (EC 2.5.1.72), encoded by fig or 222.273.peg.290. PROTEIN_ASSOCIATION:fig|222.273.peg.290
- H+ + Quinolinate + PRPP → PPi + CO2 + Nicotinate ribonucleotide in the cytosol_0. Nicotinate nucleotide pyrophosphate phosphoribosyltransferase carboxylating (EC 2.4.2.19), encoded by fig or 222.273.peg.791. PROTEIN_ASSOCIATION:fig|222.273.peg.791
- H2O + Nicotinate ribonucleotide → Phosphate + Nicotinate D-ribonucleoside in the cytosol_0. Nicotinate D ribonucleotide phosphohydrolase (EC 3.1.3.5), encoded by fig or 222.273.peg.313. PROTEIN_ASSOCIATION:fig|222.273.peg.313
- ATP + Nicotinate ribonucleotide ⇌ PPi + Deamido-NAD in the cytosol_0. ATP nicotinamide nucleotide adenylyltransferase (EC 2.7.7.1, 2.7.7.18), encoded by fig or 222.273.peg.4349. PROTEIN_ASSOCIATION:fig|222.273.peg.4349
- ATP + H2O + L-Glutamine + Deamido-NAD → PPi + 2 H+ + AMP + L-Glutamate + NAD in the cytosol_0. Deamido NAD plus L glutamine amido ligase AMP forming (EC 6.3.5.1), encoded by fig or 222.273.peg.2505. PROTEIN_ASSOCIATION:fig|222.273.peg.2505
- ATP + NH3 + Deamido-NAD → PPi + 2 H+ + AMP + NAD in the cytosol_0. deamido NAD plus ammonia ligase AMP forming (EC 6.3.1.5, 6.3.5.1), encoded by fig or 222.273.peg.2505. PROTEIN_ASSOCIATION:fig|222.273.peg.2505
- PPi + Nicotinate ribonucleotide ⇌ PRPP + Niacin in the cytosol_0. Nicotinate D ribonucleotide diphosphate phosphoribosyltransferase (EC 2.4.2.11), encoded by fig or 222.273.peg.1376. PROTEIN_ASSOCIATION:fig|222.273.peg.1376
- PPi + Nicotinamide ribonucleotide ⇌ PRPP + Nicotinamide in the cytosol_0. nicotinamide D ribonucleotide diphosphate phospho alpha D ribosyltransferase (EC 2.4.2.12), encoded by fig or 222.273.peg.3381. PROTEIN_ASSOCIATION:fig|222.273.peg.3381
- H2O + Nicotinamide → NH3 + Niacin in the cytosol_0. Nicotinamide amidohydrolase (EC 3.5.1.19, 3.5.1.4), encoded by fig or 222.273.peg.5956. PROTEIN_ASSOCIATION:fig|222.273.peg.5956
- H2O + Nicotinamide ribonucleotide → Phosphate + N-Ribosylnicotinamide in the cytosol_0. Nicotinamide ribonucleotide phosphohydrolase (EC 3.1.3.5), encoded by fig or 222.273.peg.313. PROTEIN_ASSOCIATION:fig|222.273.peg.313
- ATP + N-Ribosylnicotinamide ⇌ H+ + ADP + Nicotinamide ribonucleotide in the cytosol_0. ATP N ribosylnicotinamide 5 phosphotransferase (EC 2.7.1.22), encoded by fig or 222.273.peg.3930. PROTEIN_ASSOCIATION:fig|222.273.peg.3930
- ATP + Nicotinamide ribonucleotide ⇌ PPi + NAD in the cytosol_0. ATP nicotinamide nucleotide adenylyltransferase (EC 2.7.7.1, 2.7.7.18), encoded by fig or 222.273.peg.4349. PROTEIN_ASSOCIATION:fig|222.273.peg.4349

Subsystem: Nicotinate and nicotinamide metabolism